# Oxidative phosphorylation - Microbacterium sp. BDGP8
KEGG pathway mibd00190
Organism: Microbacterium sp. BDGP8 (Prokaryotes > Bacteria > Actinomycetota > Microbacterium)
The steps and any description are KEGG's general ones. This genome's genes are matched to them by orthology.
Only part of this genome's gene assignments is listed here.
Class: Metabolism > Energy metabolism

Reactions:
  Succinate + Quinone => Fumarate + Hydroquinone. Quinone + Succinate <=> Hydroquinone + Fumarate (R02164, EC 1.3.5.1). Catalysed by succinate dehydrogenase flavoprotein subunit: sdhA (P6897_12690).

Other genes on the map:
  atpE (P6897_11755): F-type H+-transporting ATPase subunit c [K02110]
  atpA (P6897_11740): F-type H+/Na+-transporting ATPase subunit alpha [K02111; EC 7.1.2.2, 7.2.2.1]
  atpD (P6897_11730): F-type H+/Na+-transporting ATPase subunit beta [K02112; EC 7.1.2.2, 7.2.2.1]
  ctaD (P6897_06135): cytochrome c oxidase subunit I [K02274; EC 7.1.1.9]
  coxB (P6897_06130): cytochrome c oxidase subunit II [K02275; EC 7.1.1.9]
  ppk2 (P6897_08905): polyphosphate kinase [K22468; EC 2.7.4.34]

Modules complete in this genome:
  Succinate dehydrogenase, prokaryotes (M00149)
  Cytochrome c oxidase, prokaryotes (M00155)
  F-type ATPase, prokaryotes and chloroplasts (M00157)
